Path2Models BMID000000140970: Reactions with no subsystem (part 1 of 3)
Organism: Methanosaeta concilii (strain ATCC 5969 / DSM 3671 / JCM 10134 / NBRC 103675 / OCM 69 / GP-6)
304 reactions and 277 genes.

- 2 H(+) + reduced ferredoxin ⇌ oxidized ferredoxin + H2 in the intracellular. hydrogen:ferredoxin oxidoreductase (EC 1.12.7.2, 1.12.99.-), encoded by MCON_RS06475 [MCON_1513]. KEGG R00019.
- 3 H(+) + NH4(+) + 2 reduced ferredoxin + 2-oxoglutarate ⇌ 2 oxidized ferredoxin + H2O + L-glutamate in the intracellular. L-glutamate:ferredoxin oxidoreductase (deaminating) (EC 1.4.7.1), encoded by MetaCyc_GHHN_2269_MONOMER. KEGG R10086.
- H(+) + CO(2) + reduced ferredoxin ⇌ oxidized ferredoxin + H2O + carbon monoxide in the intracellular. MNXR57132_i (EC 1.2.7.4), encoded by MetaCyc_GHHN_2375_MONOMER.
- H2O + carbon monoxide + an oxidized electron acceptor ⇌ CO(2) + AH2 in the intracellular. MNXR58298_i (EC 1.2.99.2), encoded by MetaCyc_GHHN_2375_MONOMER or MetaCyc_GHHN_1123_MONOMER.
- H(+) + 2-acetyllactate + an oxidized electron acceptor ⇌ CO(2) + butane-2,3-dione + AH2 in the intracellular. MNXR63289_i, no gene assigned.
- H(+) + NADH(2-) + an oxidized electron acceptor ⇌ AH2 + NAD(+) in the intracellular. NADH:acceptor oxidoreductase (EC 1.6.99.3, 1.6.99.5), encoded by MetaCyc_GHHN_2518_MONOMER or MetaCyc_GHHN_335_MONOMER or MetaCyc_GHHN_1589_MONOMER or MetaCyc_GHHN_2428_MONOMER or MetaCyc_GHHN_514_MONOMER. KEGG R00281.
- AH2 + hydroxylamine ⇌ NH4(+) + H2O + an oxidized electron acceptor in the intracellular. ammonia:acceptor oxidoreductase (EC 1.7.99.1), encoded by MetaCyc_GHHN_1722_MONOMER. KEGG R00284.
- AH2 ⇌ an oxidized electron acceptor + H2 in the intracellular. hydrogen:(acceptor) oxidoreductase (EC 1.12.1.2, 1.12.2.1, 1.12.99.6), encoded by MetaCyc_GHHN_1336_MONOMER or MetaCyc_GHHN_1339_MONOMER or MetaCyc_GHHN_1341_MONOMER or MetaCyc_GHHN_1343_MONOMER or MetaCyc_GHHN_1344_MONOMER. KEGG R07182.
- H(+) + NADPH + an oxidized electron acceptor ⇌ AH2 + NADP(+) in the intracellular. NADPH:acceptor oxidoreductase (EC 1.6.99.1, 1.6.99.6), encoded by MetaCyc_GHHN_961_MONOMER. KEGG R00282.
- AH2 + fumarate(2-) ⇌ succinate(2-) + an oxidized electron acceptor in the intracellular. succinate:acceptor oxidoreductase (EC 1.3.99.1), no gene assigned. KEGG R00412.
- 2 H(+) + AMP + HSO(3)(-) + an oxidized electron acceptor ⇌ AH2 + adenosine 5'-phosphosulfate in the intracellular. AMP,sulfite:acceptor oxidoreductase (adenosine-5'-phosphosulfate-forming) (EC 1.8.99.2), no gene assigned. KEGG R00860.
- H(+) + AH2 + 2-(sulfomethyl)thiazolidine-4-carboxylate ⇌ sulfoethylcysteine + an oxidized electron acceptor in the intracellular. MNXR62090_i, no gene assigned.
- H(+) + formate + an oxidized electron acceptor ⇌ CO(2) + AH2 in the intracellular. formate:acceptor oxidoreductase (EC 1.1.99.33), encoded by MetaCyc_GHHN_2690_MONOMER. KEGG R09481.
- 2 H(+) + 5,6,7,8-tetrahydromethanopterin(3-) + 2 an oxidized electron acceptor ⇌ 2 AH2 + dihydromethanopterin in the intracellular. MNXR62132_i, no gene assigned.
- 2 S-adenosyl-L-homocysteine + dihydromethanopterin ⇌ demethylated 7,8-dihydromethanopterin + 2 S-adenosyl-L-methionine in the intracellular. MNXR20802_i, no gene assigned.
- diphosphate(3-) + demethylated 7,8-dihydromethanopterin ⇌ 7,8-H2pterin-6-ylmethyl-l-(4-aminophenyl)-1-deoxy-5-[1-α -D- ribofuranosyl triphosphate]-D-ribitol + (R)-2-hydroxyglutarate in the intracellular. MNXR20790_i, no gene assigned.
- 7,8-H2pterin-6-ylmethyl-l-(4-aminophenyl)-1-deoxy-5-[1-α -D- ribofuranosyl 5-phosphate]-D-ribitol + ATP ⇌ 7,8-H2pterin-6-ylmethyl-l-(4-aminophenyl)-1-deoxy-5-[1-α -D- ribofuranosyl triphosphate]-D-ribitol + AMP in the intracellular. MNXR20789_i, no gene assigned.
- S-adenosyl-L-methionine + an inactive ribonucleoside triphosphate reductase ⇌ an active ribonucleoside triphosphate reductase + 5'-deoxyadenosine + L-methionine zwitterion in the intracellular. MNXR20781_i (EC 1.97.1.-), encoded by MetaCyc_GHHN_2004_MONOMER.
- 3 H(+) + 5'-deoxyadenosine + formate + L-methionine zwitterion + 4-amino-2-methyl-5-phosphonatomethylpyrimidine(2-) + carbon monoxide ⇌ S-adenosyl-L-methionine + 5-amino-1-(5-phosphonato-D-ribosyl)imidazol-3-ium in the intracellular. MNXR57577_i (EC 4.1.99.17), encoded by MetaCyc_GHHN_1000_MONOMER.
- S-adenosyl-L-homocysteine + a protein c-terminal s-farnesyl-l-cysteine methyl ester ⇌ S-adenosyl-L-methionine + a protein c-terminal S-farnesyl-L-cysteine in the intracellular. MNXR19339_i (EC 2.1.1.100), encoded by MetaCyc_GHHN_1517_MONOMER.
- S-adenosyl-L-homocysteine + precorrin-2(7-) ⇌ S-adenosyl-L-methionine + precorrin-1(8-) in the intracellular. MNXR6043_i (EC 2.1.1.107), encoded by MetaCyc_GHHN_1421_MONOMER.
- H(+) + S-adenosyl-L-homocysteine + precorrin-1(8-) ⇌ S-adenosyl-L-methionine + uroporphyrinogen III(8-) in the intracellular. S-adenosyl-L-methionine:uroporphyrinogen-III C-methyltransferase (EC 2.1.1.107), encoded by MetaCyc_GHHN_1420_MONOMER. KEGG R07237.
- H(+) + S-adenosyl-L-homocysteine + a protein L-β-isoaspartate α-methyl ester ⇌ S-adenosyl-L-methionine + a [protein]-L-β-isoaspartate in the intracellular. MNXR19361_i (EC 2.1.1.77), encoded by MetaCyc_GHHN_2257_MONOMER.
- H(+) + N2-dimethylguanine10 in tRNA + S-adenosyl-L-homocysteine ⇌ S-adenosyl-L-methionine + an N2-methylguanine10 in tRNA in the intracellular. MNXR62590_i, encoded by MetaCyc_GHHN_1159_MONOMER.
- H(+) + S-adenosyl-L-homocysteine + an N2-methylguanine10 in tRNA ⇌ S-adenosyl-L-methionine + a guanine10 in tRNA in the intracellular. MNXR57538_i (EC 2.1.1.214), no gene assigned.
- 2 H(+) + N2-dimethylguanine10 in tRNA + 2 S-adenosyl-L-homocysteine ⇌ 2 S-adenosyl-L-methionine + a guanine10 in tRNA in the intracellular. MNXR57535_i (EC 2.1.1.213), encoded by MetaCyc_GHHN_1159_MONOMER.
- H(+) + S-adenosyl-L-homocysteine + a DNA-N4-methylcytosine ⇌ DNA-Cytosines + S-adenosyl-L-methionine in the intracellular. MNXR61481_i (EC 2.1.1.113), encoded by MetaCyc_GHHN_1516_MONOMER.
- S-adenosyl-L-homocysteine + cobalt-precorrin-5A ⇌ S-adenosyl-L-methionine + cobalt-precorrin-4 in the intracellular. MNXR37817_i (EC 2.1.1.133), encoded by MetaCyc_GHHN_1420_MONOMER.
- H(+) + S-adenosyl-L-methionine + cobalt-precorrin-3 ⇌ S-adenosyl-L-homocysteine + cobalt-precorrin-4 in the intracellular. MNXR37816_i (EC 2.1.1.131), encoded by MetaCyc_GHHN_1418_MONOMER.
- precorrin-7: C44H52N4O14 + S-adenosyl-L-methionine ⇌ precorrin-8X(7-) + S-adenosyl-L-homocysteine + 2 H(+) in the intracellular. RXN-13826, encoded by MetaCyc_GHHN_1415_MONOMER.
- precorrin-6B + S-adenosyl-L-methionine ⇌ precorrin-7: C44H52N4O14 + S-adenosyl-L-homocysteine + CO(2) + 3 H(+) in the intracellular. RXN-13824, encoded by MetaCyc_GHHN_1415_MONOMER.
- H(+) + S-adenosyl-L-homocysteine + 2-[3-carboxy-3-(dimethylammonio)propyl]-L-histidine in eEF-2 ⇌ S-adenosyl-L-methionine + 2-[3-carboxy-3-(methylammonio)propyl]-L-histidine in eEF-2 in the intracellular. MNXR21426_i (EC 2.1.1.98), encoded by MetaCyc_GHHN_1218_MONOMER.
- H(+) + S-adenosyl-L-homocysteine + 2-[3-carboxy-3-(methylammonio)propyl]-L-histidine in eEF-2 ⇌ S-adenosyl-L-methionine + 2-(3-carboxy-3-aminopropyl)-L-histidine in eEF-2 in the intracellular. MNXR37393_i (EC 2.1.1.98), encoded by MetaCyc_GHHN_1218_MONOMER.
- H(+) + 5'-S-methyl-5'-thioadenosine + 2-(3-carboxy-3-aminopropyl)-L-histidine in eEF-2 ⇌ S-adenosyl-L-methionine + an L-histidine in eEF-2 in the intracellular. MNXR49457_i, no gene assigned.
- H(+) + diphthine in eEF-2 + S-adenosyl-L-homocysteine ⇌ S-adenosyl-L-methionine + 2-[3-carboxy-3-(dimethylammonio)propyl]-L-histidine in eEF-2 in the intracellular. MNXR21425_i (EC 2.1.1.98), encoded by MetaCyc_GHHN_1218_MONOMER.
- H(+) + DNA-6-Methyl-Amino-Purines + S-adenosyl-L-homocysteine ⇌ DNA-Adenines + S-adenosyl-L-methionine in the intracellular. R02961 (EC 2.1.1.72), encoded by MetaCyc_GHHN_617_MONOMER. KEGG R02961.
- S-adenosyl-L-homocysteine + a methylated methyl acceptor ⇌ S-adenosyl-L-methionine + a demethylated methyl acceptor in the intracellular. MNXR49698_i (EC 2.1.1.-), no gene assigned.
- H(+) + S-adenosyl-L-homocysteine + acetate + precorrin-6A ⇌ precorrin-5(8-) + S-adenosyl-L-methionine + H2O in the intracellular. MNXR32316_i (EC 2.1.1.152), encoded by MetaCyc_GHHN_1421_MONOMER.
- 2 H(+) + precorrin-4(8-) + S-adenosyl-L-homocysteine ⇌ S-adenosyl-L-methionine + precorrin-3B in the intracellular. MNXR36765_i (EC 2.1.1.131), encoded by MetaCyc_GHHN_1418_MONOMER.
- H2O + NAD(+) + precorrin-3B ⇌ H(+) + NADH(2-) + precorrin-3A(7-) + dioxygen in the intracellular. MNXR37261_i (EC 1.14.13.83), no gene assigned.
- CoA + pyruvate + NAD(+) ⇌ NADH(2-) + CO(2) + acetyl-CoA(4-) in the intracellular. pyruvate:NAD+ 2-oxidoreductase (CoA-acetylating) (EC 1.2.1.-, 1.2.1.51, 1.2.4.1, 1.8.1.4, 2.3.1.12), encoded by MCON_RS02315 [MCON_0536] or MCON_RS06265 [MCON_1467] or MCON_RS06270 [MCON_1468] or MCON_RS06275 [MCON_1469] or MCON_RS06280 [MCON_1470] or MetaCyc_GHHN_460_MONOMER. KEGG R00209.
- 5,6,7,8-tetrahydrosarcinapterin + acetyl-CoA(4-) ⇌ 5-methyltetrahydrosarcinapterin(4-) + CoA + carbon monoxide(1+) in the intracellular. Tetrahydrosarcinapterin + Acetyl-CoA <=> 5-Methyl-H4SPT + CoA + CO (EC 2.3.1.-), encoded by acsC [MCON_1325] or cdhD [MCON_1326] or cdhB [MCON_1331] or cdhA [MCON_1332] or cdhC [MCON_1942] or cooS [MCON_2865] or MCON_RS12185 [MCON_2866]. KEGG R10219.
- CoA + 4-hydroxybenzoyl-acetyl-CoA ⇌ acetyl-CoA(4-) + 4-hydroxybenzoyl-CoA(4-) in the intracellular. MNXR21332_i (EC 2.3.1.16), encoded by MetaCyc_GHHN_923_MONOMER.
- CoA + acetoacetyl-CoA ⇌ 2 acetyl-CoA(4-) in the intracellular. MNXR61851_i (EC 2.3.1.9), encoded by MetaCyc_GHHN_923_MONOMER.
- H(+) + ADP + phosphate + malonyl-CoA ⇌ acetyl-CoA(4-) + ATP + bicarbonate in the intracellular. MNXR61852_i (EC 6.4.1.2), encoded by MetaCyc_GHHN_1256_MONOMER.
- oxaloacetate + phosphate ⇌ bicarbonate + phosphoenolpyruvate in the intracellular. MNXR6776_i (EC 4.1.1.31), no gene assigned.
- 2 H(+) + carbamoyl phosphate(2-) + 2 ADP + phosphate ⇌ NH4(+) + 2 ATP + bicarbonate in the intracellular. R07641 (EC 6.3.4.16, 6.3.5.5), encoded by MetaCyc_GHHN_874_MONOMER or MetaCyc_GHHN_875_MONOMER or MetaCyc_GHHN_72_MONOMER. KEGG R07641.
- H(+) + NH4(+) ⇌ NH4(+) in the intracellular. MNXR24226_i, no gene assigned.
- 4 H2O + 4-aminobenzoate ⇌ H(+) + NH4(+) + (-)-3-dehydroquinate in the intracellular. MNXR20805_i, no gene assigned.
- H2O + L-aspartate(1-) + NADP(+) ⇌ H(+) + NH4(+) + oxaloacetate + NADPH in the intracellular. L-aspartate:NADP+ oxidoreductase (deaminating) (EC 1.4.1.21), encoded by MetaCyc_GHHN_993_MONOMER. KEGG R07165.
- 4 H(+) + H2O + 4 porphobilinogen(1-) ⇌ 4 H(+) + 4 NH4(+) + hydroxymethylbilane in the intracellular. MNXR37222_i (EC 2.5.1.61), encoded by MetaCyc_GHHN_766_MONOMER.
- H2O + uroporphyrinogen III(8-) ⇌ hydroxymethylbilane in the intracellular. MNXR32575_i (EC 4.2.1.75), encoded by MetaCyc_GHHN_767_MONOMER.
- ADP + phosphate + diphthamide in eEF-2 ⇌ diphthine in eEF-2 + NH4(+) + ATP in the intracellular. MNXR37090_i (EC 6.3.1.14), no gene assigned.
- H(+) + H2O + sulfoethylcysteine ⇌ H(+) + NH4(+) + pyruvate + coenzyme M in the intracellular. MNXR1241_i, no gene assigned.
- coenzyme M + Coenzyme B ⇌ CoM-S-S-CoB(4-) in the intracellular. Coenzyme B:coenzyme M:methanophenazine oxidoreductase (EC 1.8.98.1), encoded by MCON_RS13870 [MCON_3283] or MCON_RS13865 [MCON_3282] or hdrA2 [MCON_3279]. KEGG R09092.
- methanophenazine + coenzyme M + coenzyme B(3-) ⇌ CoM-S-S-CoB(4-) + dihydromethanophenazine in the intracellular. MNXR8196_i (EC 1.8.98.1), encoded by MetaCyc_GHHN_2505_MONOMER or MetaCyc_GHHN_2694_MONOMER or MetaCyc_GHHN_2695_MONOMER or MetaCyc_GHHN_2819_MONOMER or MetaCyc_GHHN_2820_MONOMER or MetaCyc_GHHN_2692_MONOMER.
- methanophenazine + a reduced cofactor F420 ⇌ dihydromethanophenazine + an oxidized factor F420 in the intracellular. MNXR23058_i, encoded by MetaCyc_GHHN_1983_MONOMER or MetaCyc_GHHN_2519_MONOMER or MetaCyc_GHHN_2520_MONOMER or MetaCyc_GHHN_2521_MONOMER or MetaCyc_GHHN_2524_MONOMER or MetaCyc_GHHN_2525_MONOMER or MetaCyc_GHHN_2526_MONOMER or MetaCyc_GHHN_2527_MONOMER.
- methanophenazine + H2 ⇌ dihydromethanophenazine in the intracellular. hydrogen:2-(2,3-dihydropentaprenyloxy)phenazine oxidoreductase (EC 1.12.2.-, 1.12.98.3), no gene assigned. KEGG R09095.
- 5-methyl-5,6,7,8-tetrahydromethanopterin + an oxidized factor F420 ⇌ a reduced cofactor F420 + 5,10-methylenetetrahydromethanopterin(3-) in the intracellular. MNXR20547_i (EC 1.5.99.11), encoded by MetaCyc_GHHN_1987_MONOMER.
- H(+) + an oxidized factor F420 + 5,10-methylenetetrahydromethanopterin(3-) ⇌ a reduced cofactor F420 + 5,10-(methanylylidene)tetrahydromethanopterin(2-) in the intracellular. MNXR19297_i (EC 1.5.99.9), encoded by MetaCyc_GHHN_898_MONOMER.
- methyl-CoM(1-) + coenzyme B(3-) ⇌ CoM-S-S-CoB(4-) + methane in the intracellular. MNXR3450_i (EC 2.8.4.1), encoded by MetaCyc_GHHN_655_MONOMER or MetaCyc_GHHN_657_MONOMER or MetaCyc_GHHN_654_MONOMER.
- H2O + a [protein]-L-arginine ⇌ NH4(+) + a [protein]-L-citrulline in the intracellular. MNXR49349_i (EC 3.5.3.15), encoded by MetaCyc_GHHN_2831_MONOMER.
- a [glycine-cleavage complex H protein] N6-aminomethyldihydrolipoyl-L-lysine + (6S)-5,6,7,8-tetrahydrofolate ⇌ a [glycine-cleavage complex H protein] N6-dihydrolipoyl-L-lysine + NH4(+) + (6R)-5,10-methylenetetrahydrofolate in the intracellular. MNXR20390_i (EC 2.1.2.10), no gene assigned.
- H(+) + NADH(2-) + a [glycine-cleavage complex H protein] N6-lipoyl-L-lysine ⇌ a [glycine-cleavage complex H protein] N6-dihydrolipoyl-L-lysine + NAD(+) in the intracellular. MNXR23378_i (EC 1.8.1.4), no gene assigned.
- CoA + 2-oxoglutarate + NAD(+) ⇌ NADH(2-) + CO(2) + succinyl-CoA(5-) in the intracellular. 2-Oxoglutarate dehydrogenase complex (EC 1.2.1.52, 1.2.4.2, 1.8.1.4, 2.3.1.61), encoded by MCON_RS02315 [MCON_0536] or MCON_RS11290 [MCON_2658] or MCON_RS11295 [MCON_2659]. KEGG R08549.
- 2 H(+) + 2-oxoglutarate + Enzyme N6-(lipoyl)lysine ⇌ CO(2) + [Dihydrolipoyllysine-residue succinyltransferase] S-succinyldihydrolipoyllysine in the intracellular. 2-oxoglutarate:[dihydrolipoyllysine-residue succinyltransferase]-lipoyllysine 2-oxidoreductase (decarboxylating, acceptor-succinylating) (EC 1.2.4.2), encoded by MCON_RS02315 [MCON_0536] or MCON_RS11290 [MCON_2658] or MCON_RS11295 [MCON_2659]. KEGG R01700.
- H(+) + formate ⇌ CO(2) + H2 in the intracellular. R09094, encoded by fdhF [MCON_2237] or MetaCyc_GHHN_2520_MONOMER. KEGG R09094.
- H(+) + oxalo-glutarate ⇌ CO(2) + 2-oxoadipate(2-) in the intracellular. (1R,2S)-1-hydroxybutane-1,2,4-tricarboxylate:NAD+ oxidoreductase (decarboxylating) (EC 1.1.1.87), encoded by MCON_RS08250 [MCON_1920]. KEGG R01936.
- NAD(+) + (2R,3S)-3-isopropylmalate(2-) ⇌ NADH(2-) + CO(2) + 4-methyl-2-oxopentanoate in the intracellular. RXN-13158.c (EC 1.1.1.85), encoded by MCON_RS05445 [MCON_1272] or MetaCyc_GHHN_1078_MONOMER. KEGG R10052.
- H(+) + a 2(R)-hydroperoxy fatty acid ⇌ CO(2) + H2O + fatty aldehyde in the intracellular. MNXR63219_i, no gene assigned.
- 2 H(+) + 2-Methyl-4-amino-5-hydroxymethylpyrimidine diphosphate + (R,Z)- 2-(2-carboxy-4-methylthiazol-5(2H)-ylidene)ethyl phosphate ⇌ diphosphate(3-) + CO(2) + thiamine(1+) monophosphate(2-) in the intracellular. MNXR62641_i (EC 2.5.1.3), encoded by MetaCyc_GHHN_2765_MONOMER.
- 2 H(+) + 2-Methyl-4-amino-5-hydroxymethylpyrimidine diphosphate + 2-(2-carboxy-4-methylthiazol-5-yl)ethyl phosphate ⇌ diphosphate(3-) + CO(2) + thiamine(1+) monophosphate(2-) in the intracellular. MNXR62640_i (EC 2.5.1.3), encoded by MetaCyc_GHHN_2765_MONOMER.
- H(+) + 5-phosphoribosyl diphosphate + 4-aminobenzoate ⇌ diphosphate(3-) + CO(2) + 4-(β-D-ribofuranosyl)aminobenzene-5'-phosphate in the intracellular. MNXR55114_i (EC 2.4.2.-), encoded by MetaCyc_GHHN_1969_MONOMER.
- 2-Amino-4-hydroxy-6-hydroxymethyl-7,8-dihydropteridine diphosphate + 4-(β-D-ribofuranosyl)aminobenzene-5'-phosphate ⇌ 2 H(+) + diphosphate(3-) + 7,8-H2pterin-6-yl-methyl-4-(β-D-ribofuranosyl)aminobenzene 5'-phosphate in the intracellular. MNXR55232_i, encoded by MetaCyc_GHHN_2822_MONOMER.
- 2 H(+) + 7,8-H2pterin-6-yl-methyl-4-(β-D-ribofuranosyl)aminobenzene 5'-phosphate ⇌ 7,8-H2pterin-6-ylmethyl-l-(4-aminophenyl)-1-deoxy-D-ribitol 5'-phosphate in the intracellular. MNXR20786_i, no gene assigned.
- 7,8-H2pterin-6-ylmethyl-l-(4-aminophenyl)-1-deoxy-D-ribitol 5'-phosphate + H2O ⇌ 7,8-H2pterin-6-ylmethyl-l-(4-aminophenyl)-1-deoxy-D-ribitol + phosphate in the intracellular. MNXR20787_i, no gene assigned.
- 7,8-H2pterin-6-ylmethyl-l-(4-aminophenyl)-1-deoxy-D-ribitol + 5-phosphoribosyl diphosphate ⇌ 7,8-H2pterin-6-ylmethyl-l-(4-aminophenyl)-1-deoxy-5-[1-α -D- ribofuranosyl 5-phosphate]-D-ribitol + diphosphate(3-) in the intracellular. MNXR62123_i (EC 2.4.2.-), no gene assigned.
- H(+) + MoO2-molybdopterin cofactor + GTP ⇌ diphosphate(3-) + Mo(VI)-molybdopterin guanine dinucleotide in the intracellular. MNXR63860_i (EC 2.7.7.77), encoded by MetaCyc_GHHN_2260_MONOMER.
- H(+) + canavaninosuccinate + diphosphate(3-) + AMP ⇌ O-ureidohomoserine + ATP + L-aspartate(1-) in the intracellular. MNXR20784_i (EC 6.3.4.5), encoded by MetaCyc_GHHN_2752_MONOMER.
- diphosphate(3-) + Cyclic-Phosphate-Terminated-RNAs + AMP ⇌ 3-Prime-Phosphate-Terminated-RNAs + ATP in the intracellular. MNXR20777_i (EC 6.5.1.4), encoded by MetaCyc_GHHN_2534_MONOMER.
- H(+) + 2 phosphate ⇌ diphosphate(3-) + H2O in the intracellular. diphosphate phosphohydrolase (EC 3.6.1.1), encoded by MetaCyc_GHHN_1607_MONOMER. KEGG R00004.
- ATP + a tRNA precursor + 2 CTP(3-) ⇌ 3 diphosphate(3-) + a tRNA containing a 3' CCA end in the intracellular. MNXR24844_i (EC 2.7.7.72), encoded by MetaCyc_GHHN_981_MONOMER.
- diphosphate(3-) + AMP + deoxyribonucleotide ⇌ deoxyribonucleotide + ATP + (deoxynucleotides)(m) in the intracellular. MNXR61937_i (EC 6.5.1.1), encoded by MetaCyc_GHHN_1315_MONOMER or MetaCyc_GHHN_684_MONOMER.
- DNA + NAD(+) + (deoxynucleotides)(m) ⇌ AMP + beta-nicotinamide D-ribonucleotide + (deoxynucleotides)(m) in the intracellular. MNXR61938_i (EC 6.5.1.2), encoded by MetaCyc_GHHN_1315_MONOMER.
- diphosphate(3-) + AMP + acyl-CoA ⇌ CoA + ATP + fatty acid anion in the intracellular. Acid:CoA ligase (AMP-forming) (EC 6.2.1.2), encoded by MetaCyc_GHHN_671_MONOMER. KEGG R00389.
- H(+) + fatty acid anion + phosphate ⇌ acyl monophosphate + H2O in the intracellular. Acyl phosphate phosphohydrolase (EC 3.6.1.7), encoded by MetaCyc_GHHN_127_MONOMER or MetaCyc_GHHN_722_MONOMER or MetaCyc_GHHN_755_MONOMER or MetaCyc_GHHN_1428_MONOMER or MetaCyc_GHHN_1933_MONOMER or MetaCyc_GHHN_2445_MONOMER or MetaCyc_GHHN_2701_MONOMER. KEGG R00539.
- diphosphate(3-) + RNA ⇌ RNA + ribonucleoside triphosphate in the intracellular. MNXR14612_i (EC 2.7.7.48, 2.7.7.6), encoded by MetaCyc_GHHN_1080_MONOMER or MetaCyc_GHHN_1081_MONOMER or MetaCyc_GHHN_1082_MONOMER or MetaCyc_GHHN_1083_MONOMER or MetaCyc_GHHN_1084_MONOMER or MetaCyc_GHHN_1277_MONOMER or MetaCyc_GHHN_2279_MONOMER or MetaCyc_GHHN_2565_MONOMER or MetaCyc_GHHN_2591_MONOMER or MetaCyc_GHHN_2617_MONOMER or MetaCyc_GHHN_2618_MONOMER or MetaCyc_GHHN_552_MONOMER.
- RNA + H2O ⇌ a 3' phosphooligonucleotide + nucleoside 3'-phosphate in the intracellular. MNXR61660_i (EC 3.1.27.1, 3.1.27.5), encoded by MetaCyc_GHHN_956_MONOMER or MetaCyc_GHHN_2643_MONOMER.
- H2O + ribonucleoside triphosphate ⇌ 2 H(+) + ribonucleoside diphosphate + phosphate in the intracellular. NTP phosphohydrolase (EC 3.6.1.15, 3.6.4.13), encoded by MetaCyc_GHHN_787_MONOMER. KEGG R02319.
- H(+) + ATP + ribonucleoside diphosphate ⇌ ribonucleoside triphosphate + ADP in the intracellular. ATP:nucleoside-diphosphate phosphotransferase (EC 2.7.4.6), encoded by MetaCyc_GHHN_1438_MONOMER. KEGG R00331.
- thioredoxin + ribonucleoside triphosphate ⇌ thioredoxin disulfide + H2O + 2'-deoxyribonucleoside triphosphate in the intracellular. 2'-Deoxyribonucleoside triphosphate:oxydized-thioredoxin 2'-oxidoreductase (EC 1.17.4.2), encoded by MetaCyc_GHHN_1764_MONOMER. KEGG R04315.
- 2'-deoxyribonucleoside triphosphate + DNA ⇌ diphosphate(3-) + DNA in the intracellular. Deoxynucleoside triphosphate:DNA deoxynucleotidyltransferase (EC 2.7.7.31, 2.7.7.49, 2.7.7.7), encoded by MetaCyc_GHHN_1691_MONOMER or MetaCyc_GHHN_1897_MONOMER or MetaCyc_GHHN_2154_MONOMER or MetaCyc_GHHN_2673_MONOMER or MetaCyc_GHHN_360_MONOMER. KEGG R00379.
- H2O + DNA ⇌ a 5'-phospho terminated DNA + a 3'-hydroxy terminated DNA in the intracellular. MNXR61647_i (EC 3.1.21.7), encoded by MetaCyc_GHHN_2059_MONOMER.
- H2O + a RNA-DNA hybrid ⇌ DNA + a nucleoside monophosphate in the intracellular. MNXR61655_i (EC 3.1.26.4), encoded by MetaCyc_GHHN_2077_MONOMER or MetaCyc_GHHN_1264_MONOMER.